Nitrogen metabolism in an organism or community that the file does not name
Subsystem of SRR9274770.asm1 (Gibbons-Lab/2021_microbiome_course_data), a genome-scale metabolic model of an organism or community that the file does not name. It holds 15 reactions and 11 genes.
The model file names no subsystems; reactions are grouped by the subsystem or pathway that their identifiers have in BiGG, VMH, KEGG or MetaCyc, so a group may be only a fragment of its pathway.

- Agmatine + H2O → N-Carbamoylputrescine + Ammonium in the cytosol. Agmatine deaminase (EC 3.5.3.12), encoded by k79_284_9.
- N-Carbamoylputrescine + 2 H2O + H+ → Bicarbonate + Ammonium + Putrescine in the cytosol. N-carbamoylputrescine amidohydrolase, encoded by k79_284_8.
- Allantoin + H2O → Allantoate + H+ in the cytosol. Allantoinase (EC 3.5.2.5), encoded by k79_277_66.
- CO2 + 5,10-Methylenetetrahydrofolate + NADH + Ammonium → Glycine + NAD+ + 5,6,7,8-Tetrahydrofolate in the cytosol. Glycine cleavage system, cytosol (EC 1.4.4.2, 1.8.1.4, 2.1.2.10), encoded by k79_277_118.
- CO2 + H2O ⇌ Carbonic acid in the cytosol. Carboxylic acid dissociation, encoded by k79_95_45.
- H+ + NADH + 2 Nitric oxide → H2O + Nitrous oxide + NAD+ in the cytosol. NADH:flavorubredoxin oxidoreductase (EC 1.7.1.14), encoded by k79_105_61 or (k79_100_37 and k79_105_61).
- H+ + Nitrous oxide + NADH → H2O + Nitrogen + NAD+ in the cytosol. Nitrous oxide reductase (nadh) (EC 1.7.99.6), encoded by k79_61_19.
- 5 H+ + 3 NADPH + Nitrite → 2 H2O + 3 NADP+ + Ammonium in the cytosol. Nitrite Reductase (NADPH) (EC 1.7.1.4), encoded by k79_100_37.
- 2 H+ [periplasm] + Nitrite [periplasm] + 3 Ubiquinol-8 [cytosol] → 2 H2O [periplasm] + Ammonium [periplasm] + 3 Ubiquinone-8 [cytosol]. Nitrite Reductase (Ubiquinole-8, periplasm), encoded by k79_61_25.
- 2 H+ [periplasm] + 3 Menaquinol 8 [cytosol] + Nitrite [periplasm] → 2 H2O [periplasm] + 3 Menaquinone 8 [cytosol] + Ammonium [periplasm]. Nitrite Reductase (Menaquinole-8, periplasm), encoded by k79_61_25.
- 4 H+ + 3 NADH + Nitrite → H2O + 3 NAD+ + Ammonium hydroxide in the cytosol. Nitrite reductase (NADH), encoded by k79_100_37.
- 4 H+ + 3 NADPH + Nitrite → H2O + 3 NADP+ + Ammonium hydroxide in the cytosol. Nitrite reductase (NADPH) (EC 1.7.1.4), encoded by k79_100_37.
- H2O + 2 H+ + (-)-Ureidoglycolate → CO2 + Glyoxylate + 2 Ammonium in the cytosol. Ureidoglycolate hydrolase (EC 3.5.1.116, 3.5.3.19), no gene assigned.
- L-Glutamate + H2O + NAD+ ⇌ 2-Oxoglutarate + 2 H+ + NADH + Ammonia in the cytosol. Glutamate dehydrogenase (NAD) (EC 1.4.1.2, 1.4.1.3, 1.4.1.4), encoded by k79_35_6.
- 2-Oxoglutarate + 2 Reduced ferredoxin + L-Glutamine + 2 H+ → 2 Oxidized ferredoxin + 2 L-Glutamate in the cytosol. L-glutamate ferredoxin oxidoreductase (EC 1.4.7.1), encoded by k79_27_7.

Genes: k79_284_9, k79_277_66, k79_284_8, k79_35_6, k79_27_7, k79_277_118, k79_95_45, k79_61_19, k79_105_61, k79_100_37, k79_61_25